Dietary fiber binding in Homo sapiens
Subsystem of model_modified (SysBioChalmers/EnzymeConstrained_humanModels), a genome-scale metabolic model of Homo sapiens. It holds 12 reactions.

1. Binding of Betaglucans with Glycocholate
   glycocholate + Beta-Glucans → Beta Glucan-Glycocholate Complex  (extracellular)
   Evidence: PMID 17251929

2. Binding of Betaglucans with Taurocholate
   taurocholate + Beta-Glucans → Beta Glucan-Taurocholic Acid Complex  (extracellular)
   Evidence: PMID 17251929

3. Binding of Betaglucans with Taurodeoxycholate
   Beta-Glucans + taurodeoxycholate → Beta Glucan-Taurodeoxycholic Acid Complex  (extracellular)
   Evidence: PMID 17251929

4. Binding of Guar Gums with Deoxyxholic Acid
   3alpha,12alpha-dihydroxy-5beta-cholanate + Gums → Guar Gum-Deoxyxholic Acid Complex  (extracellular)
   Evidence: PMID 21611850, 7825524

5. Binding of Guar Gums with Glycocholate
   glycocholate + Gums → Guar Gum-Glycocholate Complex  (extracellular)
   Evidence: PMID 21611850, 7825524

6. Binding of Guar Gums with Taurocholate
   taurocholate + Gums → Guar Gum-Taurocholic Acid Complex  (extracellular)
   Evidence: PMID 21611850, 7825524

7. Binding of Pectins with Deoxycholic Acid
   H+ + 3alpha,12alpha-dihydroxy-5beta-cholanate + Pectin → Pectin-Deoxycholic Acid Complex  (extracellular)
   Evidence: PMID 16925468, 12537466, 9808647

8. Binding of Pectins with Glycocholate
   glycocholate + H+ + Pectin → Pectin-Glycocholate Complex  (extracellular)
   Evidence: PMID 16925468, 12537466, 9808647

9. Binding of Pectins with Taurocholate
   H+ + taurocholate + Pectin → Pectin-Taurocholic Acid Complex  (extracellular)
   Evidence: PMID 16925468, 12537466, 9808647

10. Binding of Psyllium with Glycocholate
   glycocholate + Psyllium → Psillium-Glycocholic Acid Complex  (extracellular)

11. Binding of Psyllium with Taurocholate
   taurocholate + Psyllium → Psyllium-Taurocholic Acid Complex  (extracellular)

12. Binding of Psyllium with Taurodeoxycholate
   taurodeoxycholate + Psyllium → Psyllium-Taurodeoxycholic Acid Complex  (extracellular)